A KEGG organism pathway
Organism: Bordetella pertussis 18323 (Prokaryotes > Bacteria > Betaproteobacteria > Bordetella)
Projected from a reference pathway through KEGG orthologs, so not all of it need apply to this organism.

Genes:
mfd (BN118_2360): transcription-repair coupling factor [K03723; EC 5.6.2.4]
uvrA (BN118_2964): excinuclease ABC subunit A [K03701]
uvrA2 (BN118_3645): putative excinuclease ABC subunit [K03701]
uvrB (BN118_1659): excinuclease ABC subunit B [K03702]
uvrC (BN118_2048): putative excinuclease ABC subunit C [K03703]
BN118_0989: probable ATP-dependent DNA helicase [K03657; EC 5.6.2.4]
uvrD (BN118_1621): DNA helicase II [K03657; EC 5.6.2.4]
polA (BN118_1219): DNA polymerase I [K02335; EC 2.7.7.7]
ligA (BN118_2699): DNA ligase [K01972; EC 6.5.1.2]

The pathway described above: Nucleotide excision repair - Bordetella pertussis 18323
KEGG pathway bper03420
Class: Genetic Information Processing > Replication and repair
